Glycine, serine and threonine metabolism in Pseudomonas syringae
Subsystem of Pseudomonas_syringae_pv__tomato_DC3000_SEED_model (roschlec/phdproject), a genome-scale metabolic model of Pseudomonas syringae. It holds 28 reactions and 54 genes.
The model file names no subsystems; reactions are grouped by the subsystem or pathway that their identifiers have in BiGG, VMH, KEGG or MetaCyc, so a group may be only a fragment of its pathway.

1. ATP:L-aspartate 4-phosphotransferase, EC 2.7.2.4
   ATP + L-Aspartate <-> ADP + 4-Phospho-L-aspartate  (cytosol_0)
   Genes: fig|6666666.380013.peg.1936 or fig|6666666.380013.peg.92

2. L-Aspartate-4-semialdehyde:NADP+ oxidoreductase (phosphorylating), EC 1.2.1.11
   NADPH + H+ + 4-Phospho-L-aspartate -> NADP + Phosphate + L-Aspartate4-semialdehyde  (cytosol_0)
   Genes: fig|6666666.380013.peg.2286 or fig|6666666.380013.peg.2286

3. L-Homoserine:NAD+ oxidoreductase, EC 1.1.1.3
   NAD + L-Homoserine <-> NADH + H+ + L-Aspartate4-semialdehyde  (cytosol_0)
   Genes: fig|6666666.380013.peg.1567 or fig|6666666.380013.peg.1567

4. L-Homoserine:NADP+ oxidoreductase, EC 1.1.1.3
   NADP + L-Homoserine <-> NADPH + H+ + L-Aspartate4-semialdehyde  (cytosol_0)
   Genes: fig|6666666.380013.peg.1567 or fig|6666666.380013.peg.1567

5. ATP:(R)-glycerate 3-phosphotransferase, EC 2.7.1.31
   ATP + Glycerate <-> ADP + H+ + 3-Phosphoglycerate  (cytosol_0)
   Genes: (fig|6666666.380013.peg.3474 or fig|6666666.380013.peg.214 or fig|6666666.380013.peg.4831 or fig|6666666.380013.peg.4821) or fig|6666666.380013.peg.5871

6. 3-Phospho-D-glycerate:NAD+ 2-oxidoreductase, EC 1.1.1.95
   NAD + 3-Phosphoglycerate <-> NADH + H+ + 3-Phosphonooxypyruvate  (cytosol_0)
   Genes: fig|6666666.380013.peg.3482 or fig|6666666.380013.peg.279 or fig|6666666.380013.peg.5624 or fig|6666666.380013.peg.4154 or fig|6666666.380013.peg.3666

7. 3-Phosphoserine:2-oxoglutarate aminotransferase, EC 2.6.1.52
   2-Oxoglutarate + phosphoserine <-> L-Glutamate + 3-Phosphonooxypyruvate  (cytosol_0)
   Genes: fig|6666666.380013.peg.1839

8. Sarcosine:oxygen oxidoreductase (demethylating), EC 1.5.3.1
   H2O + O2 + Sarcosine -> H2O2 + Glycine + Formaldehyde  (cytosol_0)
   Genes: (fig|6666666.380013.peg.502 or fig|6666666.380013.peg.2582) and (fig|6666666.380013.peg.2580 or fig|6666666.380013.peg.500)

9. 5,10-Methylenetetrahydrofolate:glycine hydroxymethyltransferase, EC 2.1.2.1
   H2O + Glycine + 5-10-Methylenetetrahydrofolate <-> L-Serine + Tetrahydrofolate  (cytosol_0)
   Genes: fig|6666666.380013.peg.503 or fig|6666666.380013.peg.2556 or fig|6666666.380013.peg.4914

10. L-serine ammonia-lyase, EC 4.2.1.13, 4.3.1.17, 4.3.1.19
   L-Serine -> NH3 + Pyruvate  (cytosol_0)
   Genes: fig|6666666.380013.peg.1981 and fig|6666666.380013.peg.1981

11. L serine hydro lyase adding hydrogen sulfide L cysteine forming, EC 4.2.1.22
   L-Serine + H+ + H2S <-> H2O + L-Cysteine  (cytosol_0)
   Genes: fig|6666666.380013.peg.2559

12. L serine hydro lyase adding 1 C indol 3 ylglycerol 3 phosphate L tryptophan and glyceraldehyde 3 phosphate forming, EC 4.2.1.20
   L-Serine + Indoleglycerol phosphate -> H2O + L-Tryptophan + Glyceraldehyde3-phosphate  (cytosol_0)
   Genes: (fig|6666666.380013.peg.168 and fig|6666666.380013.peg.169) or fig|6666666.380013.peg.5579

13. S aminomethyldihydrolipoylprotein 6S tetrahydrofolate aminomethyltransferase ammonia forming, EC 2.1.2.10
   Tetrahydrofolate + S-Aminomethyldihydrolipoylprotein -> NH3 + 5-10-Methylenetetrahydrofolate + Dihydrolipolprotein  (cytosol_0)
   Genes: ((fig|6666666.380013.peg.1355 or fig|6666666.380013.peg.352) and (fig|6666666.380013.peg.353 or fig|6666666.380013.peg.1357)) or fig|6666666.380013.peg.1792

14. dihydrolipoylprotein:NAD+ oxidoreductase, EC 1.8.1.4
   NAD + Dihydrolipolprotein <-> NADH + H+ + Lipoylprotein  (cytosol_0)
   Genes: ((fig|6666666.380013.peg.353 or fig|6666666.380013.peg.1357) and fig|6666666.380013.peg.1356) or ((fig|6666666.380013.peg.353 or fig|6666666.380013.peg.1357) and unknown genes

15. glycine lipoylprotein oxidoreductase decarboxylating and acceptor aminomethylating, EC 1.4.4.2
   Glycine + H+ + Lipoylprotein -> CO2 + S-Aminomethyldihydrolipoylprotein  (cytosol_0)
   Genes: fig|6666666.380013.peg.1356

16. glycine oxygen oxidoreductase deaminating, EC 1.4.3.19, 1.4.3.2, 1.4.3.3
   H2O + O2 + Glycine -> NH3 + H2O2 + Glyoxalate  (cytosol_0)
   Genes: fig|6666666.380013.peg.867

17. L-Arginine:glycine amidinotransferase, EC 2.1.4.1
   Glycine + L-Arginine <-> Ornithine + Glycocyamine  (cytosol_0)
   Genes: fig|6666666.380013.peg.2226

18. L threonine acetaldehyde lyase glycine forming, EC 4.1.2.5
   L-Threonine <-> Glycine + Acetaldehyde  (cytosol_0)
   Genes: fig|6666666.380013.peg.1934 or fig|6666666.380013.peg.452

19. D-Glycerate:NADP+ 2-oxidoreductase, EC 1.1.1.79, 1.1.1.81
   NADP + Glycerate <-> NADPH + H+ + Hydroxypyruvate  (cytosol_0)
   Genes: fig|6666666.380013.peg.1293 or fig|6666666.380013.peg.1293

20. D Glycerate NAD plus 2 oxidoreductase, EC 1.1.1.26, 1.1.1.29, 1.1.1.81
   NAD + Glycerate <-> NADH + H+ + Hydroxypyruvate  (cytosol_0)
   Genes: fig|6666666.380013.peg.1293 or fig|6666666.380013.peg.1293 or fig|6666666.380013.peg.1293

21. ATP:L-homoserine O-phosphotransferase, EC 2.7.1.39
   ATP + L-Homoserine <-> ADP + H+ + O-Phospho-L-homoserine  (cytosol_0)
   Genes: fig|6666666.380013.peg.2395 or fig|6666666.380013.peg.382

22. O phospho L homoserine phosphate lyase adding waterL threonine forming, EC 4.2.3.1, 4.2.99.2
   H2O + O-Phospho-L-homoserine -> Phosphate + L-Threonine  (cytosol_0)
   Genes: fig|6666666.380013.peg.1568

23. L threonine ammonia lyase 2 oxobutanoate forming, EC 4.3.1.19
   L-Threonine -> NH3 + 2-Oxobutyrate  (cytosol_0)
   Genes: fig|6666666.380013.peg.5618 or fig|6666666.380013.peg.4040

24. O phospho L serine phosphohydrolase, EC 3.1.3.3
   H2O + phosphoserine -> Phosphate + L-Serine  (cytosol_0)
   Genes: fig|6666666.380013.peg.4116 or fig|6666666.380013.peg.2395 or fig|6666666.380013.peg.5616 or fig|6666666.380013.peg.478 or fig|6666666.380013.peg.5270

25. rxn12191, EC 1.1.1.-, 1.1.1.1
   NADP + Choline <-> NADPH + H+ + Betaine aldehyde  (cytosol_0)
   Genes: fig|6666666.380013.peg.1418 or fig|6666666.380013.peg.4550 or fig|6666666.380013.peg.3124 or fig|6666666.380013.peg.2843 or fig|6666666.380013.peg.2292

26. p-cumic alcohol:NAD+ oxidoreductase, EC 1.2.1.8
   H2O + NAD + Betaine aldehyde -> NADH + 2 H+ + BET  (cytosol_0)
   Genes: fig|6666666.380013.peg.484

27. p-Cumic alcohol:NADP+ oxidoreductase, EC 1.2.1.8
   H2O + NADP + Betaine aldehyde -> NADPH + 2 H+ + BET  (cytosol_0)
   Genes: fig|6666666.380013.peg.484

28. choline dehydrogenase, EC 1.1.1.1
   NAD + Choline <-> NADH + H+ + Betaine aldehyde  (cytosol_0)
   Genes: fig|6666666.380013.peg.485 or (fig|6666666.380013.peg.2843 or fig|6666666.380013.peg.1418 or fig|6666666.380013.peg.4550 or fig|6666666.380013.peg.3124 or fig|6666666.380013.peg.2292)

Genes: fig|6666666.380013.peg.484, fig|6666666.380013.peg.1981, fig|6666666.380013.peg.353, fig|6666666.380013.peg.1357, fig|6666666.380013.peg.1356, fig|6666666.380013.peg.1936, fig|6666666.380013.peg.92, fig|6666666.380013.peg.3474, fig|6666666.380013.peg.214, fig|6666666.380013.peg.4831, fig|6666666.380013.peg.4821, fig|6666666.380013.peg.5871, fig|6666666.380013.peg.503, fig|6666666.380013.peg.2556, fig|6666666.380013.peg.4914, fig|6666666.380013.peg.867, fig|6666666.380013.peg.502, fig|6666666.380013.peg.2582, fig|6666666.380013.peg.2580, fig|6666666.380013.peg.500, fig|6666666.380013.peg.1567, fig|6666666.380013.peg.2286, fig|6666666.380013.peg.5618, fig|6666666.380013.peg.4040, fig|6666666.380013.peg.1293, fig|6666666.380013.peg.2395, fig|6666666.380013.peg.382, fig|6666666.380013.peg.2226, fig|6666666.380013.peg.4116, fig|6666666.380013.peg.5616, fig|6666666.380013.peg.478, fig|6666666.380013.peg.5270, fig|6666666.380013.peg.1418, fig|6666666.380013.peg.4550, fig|6666666.380013.peg.3124, fig|6666666.380013.peg.2843, fig|6666666.380013.peg.2292, fig|6666666.380013.peg.1568, fig|6666666.380013.peg.2559, fig|6666666.380013.peg.3482, fig|6666666.380013.peg.279, fig|6666666.380013.peg.5624, fig|6666666.380013.peg.4154, fig|6666666.380013.peg.3666, fig|6666666.380013.peg.1355, fig|6666666.380013.peg.352, fig|6666666.380013.peg.1792, fig|6666666.380013.peg.1934, fig|6666666.380013.peg.452, fig|6666666.380013.peg.485, fig|6666666.380013.peg.168, fig|6666666.380013.peg.169, fig|6666666.380013.peg.5579, fig|6666666.380013.peg.1839